Nucleotide interconversion in Propionibacterium freudenreichii subsp. shermanii CIRM-BIA1
Subsystem of AGORA 1.03 Propionibacterium freudenreichii subsp. shermanii CIRM-BIA1, a genome-scale metabolic model of Propionibacterium freudenreichii subsp. shermanii CIRM-BIA1. It holds 48 reactions and 22 genes.

1. Adenylate Kinase, EC 2.7.4.3
   AMP + ATP <-> 2 ADP  (cytosol)
   Genes: g.3231.peg.1800

2. Adentylate Kinase (GTP), EC 2.7.4.10, 2.7.4.4
   AMP + GTP <-> ADP + GDP  (cytosol)
   Genes: g.3231.peg.1800

3. Adenylate Cyclase, EC 4.6.1.1
   ATP -> 3,5-cyclic AMP(1-) + Diphosphate  (cytosol)
   Genes: g.3231.peg.197

4. ADPribose Diphosphatase, EC 3.6.1.13
   ADPribose + H2O -> AMP + 2 H+ + alpha-D-Ribose 5-phosphate  (cytosol)
   Genes: g.3231.peg.203

5. Adenylosuccinate Synthase, EC 6.3.4.4
   L-aspartate(1-) + GTP + IMP -> N6-(1,2-Dicarboxyethyl)-AMP + GDP + 2 H+ + phosphate  (cytosol)
   Genes: g.3231.peg.798

6. 3, 5-Bisphosphate Nucleotidase, EC 3.1.3.7, 3.1.3.97
   H2O + adenosine 3,5-bismonophosphate(4-) -> AMP + phosphate  (cytosol)

7. Cytidylate Kinase (CMP), EC 2.7.4.14, 2.7.4.25
   ATP + CMP <-> ADP + CDP  (cytosol)
   Genes: g.3231.peg.276

8. adenylate kinase (CTP)
   AMP + CTP <-> ADP + CDP  (cytosol)
   Genes: g.3231.peg.1800

9. Nucleoside-Diphosphate Kinase (ATP:CDP), EC 2.7.4.6
   ATP + CDP <-> ADP + CTP  (cytosol)
   Genes: g.3231.peg.2125

10. ribonucleoside-triphosphate reductase (CTP), EC 1.17.4.2
   CTP + Reduced thioredoxin -> dCTP + H2O + Oxidized thioredoxin  (cytosol)

11. adenylate kinase (dCTP)
   AMP + dCTP <-> ADP + dCDP  (cytosol)
   Genes: g.3231.peg.1800

12. Cytidylate Kinase (dCMP), EC 2.7.4.13, 2.7.4.14, 2.7.4.25
   ATP + dCMP <-> ADP + dCDP  (cytosol)
   Genes: g.3231.peg.276

13. Nucleoside-Diphosphate Kinase (ATP:dCDP), EC 2.7.4.6
   ATP + dCDP <-> ADP + dCTP  (cytosol)
   Genes: g.3231.peg.2125

14. Deoxyadenosine Deaminase, EC 3.5.4.4
   2-deoxyadenosine + H2O + H+ -> Deoxyinosine + Ammonium  (cytosol)
   Genes: g.3231.peg.1618

15. Deoxyguanylate Kinase (dGMP:ATP), EC 2.7.4.12, 2.7.4.13, 2.7.4.8
   ATP + dGMP <-> ADP + dGDP  (cytosol)
   Genes: g.3231.peg.351

16. adenylate kinase (dGTP)
   AMP + dGTP <-> ADP + dGDP  (cytosol)
   Genes: g.3231.peg.1800

17. Nucleoside-Diphosphate Kinase (ATP:dGDP), EC 2.7.4.6
   ATP + dGDP <-> ADP + dGTP  (cytosol)
   Genes: g.3231.peg.2125

18. Nucleoside triphosphate tripolyhydrolase, EC 3.1.5.1
   dGTP + H2O -> Deoxyguanosine + triphosphate(5-)  (cytosol)
   Genes: g.3231.peg.2216

19. adenylate kinase (Inorganic triphosphate), EC 2.7.4.3
   AMP + triphosphate(5-) <-> ADP + Diphosphate  (cytosol)
   Genes: g.3231.peg.1800

20. Guanosine ribohydrolase, EC 3.2.2.1, 3.2.2.8
   Guanosine + H2O -> Guanine + D-ribose  (cytosol)
   Genes: g.3231.peg.702

21. IMP Dehydrogenase, EC 1.1.1.205
   H2O + IMP + NAD+ -> H+ + NADH + Xanthosine 5-phosphate  (cytosol)
   Genes: g.3231.peg.685 or g.3231.peg.1030 or g.3231.peg.1372

22. GMP Synthase, EC 6.3.5.2
   ATP + L-glutamine + H2O + Xanthosine 5-phosphate -> AMP + L-glutamate(1-) + GMP + 2 H+ + Diphosphate  (cytosol)
   Genes: g.3231.peg.1969

23. Guanylate Kinase (GMP:ATP), EC 2.7.4.8
   ATP + GMP <-> ADP + GDP  (cytosol)
   Genes: g.3231.peg.351

24. guanylate kinase (GMPdATP), EC 2.7.4.8
   dATP + GMP <-> dADP + GDP  (cytosol)
   Genes: g.3231.peg.351

25. adenylate kinase (dATP)
   AMP + dATP <-> ADP + dADP  (cytosol)
   Genes: g.3231.peg.1800

26. Nucleoside-Diphosphate Kinase (ATP:dADP), EC 2.7.4.6
   ATP + dADP <-> ADP + dATP  (cytosol)
   Genes: g.3231.peg.2125

27. ATP:AMP Phosphotransferase Ec:2.7.4.11
   ATP + dAMP(2-) <-> ADP + dADP  (cytosol)
   Genes: g.3231.peg.1800

28. Inosine hydrolase, EC 3.2.2.1, 3.2.2.2, 3.2.2.8
   H2O + Inosine -> Hypoxanthine + D-ribose  (cytosol)
   Genes: g.3231.peg.702

29. Nucleoside-Diphosphate Kinase (ATP:GDP), EC 2.7.4.6
   ATP + GDP <-> ADP + GTP  (cytosol)
   Genes: g.3231.peg.2125

30. Nucleoside-Diphosphate Kinase (ATP:UDP), EC 2.7.4.6
   ATP + UDP <-> ADP + UTP  (cytosol)
   Genes: g.3231.peg.2125

31. CTP Synthase (NH3), EC 6.3.4.2
   ATP + Ammonium + UTP -> ADP + CTP + 2 H+ + phosphate  (cytosol)
   Genes: g.3231.peg.789

32. ribonucleoside-triphosphate reductase (UTP), EC 1.17.4.2
   Reduced thioredoxin + UTP -> dUTP + H2O + Oxidized thioredoxin  (cytosol)

33. adenylate kinase (dUTP)
   AMP + dUTP <-> ADP + dUDP  (cytosol)
   Genes: g.3231.peg.1800

34. Nucleoside-Diphosphate Kinase (ATP:dUDP), EC 2.7.4.6
   ATP + dUDP <-> ADP + dUTP  (cytosol)
   Genes: g.3231.peg.2125

35. ATP:dUMP Phosphotransferase
   ATP + dUMP <-> ADP + dUDP  (cytosol)
   Genes: g.3231.peg.627

36. Uridine triphosphate:AMP phosphotransferase
   AMP + UTP <-> ADP + UDP  (cytosol)
   Genes: g.3231.peg.1800

37. guanosine-3,5-bis(diphosphate) 3-diphosphatase, EC 3.1.7.2
   H2O + Guanosine 3,5-bis(diphosphate) -> GDP + Diphosphate  (cytosol)
   Genes: g.3231.peg.2248

38. Ribonucleoside-Diphosphate Reductase (ADP), EC 1.17.4.1
   ADP + Reduced thioredoxin -> dADP + H2O + Oxidized thioredoxin  (cytosol)

39. ribonucleoside-triphosphate reductase (GTP), EC 1.17.4.2
   GTP + Reduced thioredoxin -> dGTP + H2O + Oxidized thioredoxin  (cytosol)

40. Sulfate Adenylyltransferase, EC 2.7.7.4
   ATP + H+ + sulfate -> 5-adenylyl sulfate(2-) + Diphosphate  (cytosol)
   Genes: g.3231.peg.1644 or g.3231.peg.1209

41. Thymidylate Synthase, EC 2.1.1.45
   dUMP + 5,10-Methylenetetrahydrofolate -> 7,8-Dihydrofolate + dTMP  (cytosol)
   Genes: g.3231.peg.2268

42. DTMP Kinase, EC 2.7.4.12, 2.7.4.13, 2.7.4.9
   ATP + dTMP -> ADP + dTDP  (cytosol)
   Genes: g.3231.peg.1710 or g.3231.peg.863

43. adenylate kinase (dTTP)
   AMP + dTTP <-> ADP + dTDP  (cytosol)
   Genes: g.3231.peg.1800

44. Nucleoside-Diphosphate Kinase (ATP:dTDP), EC 2.7.4.6
   ATP + dTDP <-> ADP + dTTP  (cytosol)
   Genes: g.3231.peg.2125

45. UMP Kinase, EC 2.7.4.14, 2.7.4.22, 2.7.4.4
   ATP + UMP <-> ADP + UDP  (cytosol)
   Genes: g.3231.peg.627

46. Xanthosine hydrolase, EC 3.2.2.1
   H2O + xanthosine -> D-ribose + Xanthine  (cytosol)
   Genes: g.3231.peg.702

47. ITPcytidine 5-phosphotransferase
   Cytidine + ITP(3-) -> CMP + H+ + IDP(3-)  (cytosol)
   Genes: g.3231.peg.276

48. Nucleoside-Diphosphate Kinase (ATP:IDP), EC 2.7.4.6
   ATP + IDP(3-) <-> ADP + ITP(3-)  (cytosol)
   Genes: g.3231.peg.2125

Genes: g.3231.peg.1800, g.3231.peg.197, g.3231.peg.203, g.3231.peg.798, g.3231.peg.789, g.3231.peg.276, g.3231.peg.1618, g.3231.peg.351, g.3231.peg.1710, g.3231.peg.863, g.3231.peg.1969, g.3231.peg.702, g.3231.peg.685, g.3231.peg.1030, g.3231.peg.1372, g.3231.peg.2125, g.3231.peg.2216, g.3231.peg.2248, g.3231.peg.1644, g.3231.peg.1209, g.3231.peg.2268, g.3231.peg.627